Exchange and demand reactions in Sporobacter termitidis
Subsystem of 44749.0 (lanl/friendlyNets), a genome-scale metabolic model of Sporobacter termitidis. It holds 92 reactions.

Boundary reactions, extracellular space, both ways: Pb; Glycine; H+; L-alanylglycine; ala-L-Thr-L; PPi; ala-L-glu-L; Cd2+; Cbl; Cu2+; L-Leucine; chromate; Cys-Gly; NH3; Ni2+; Fe2+; Gly-Met; Phosphate; L-Methionine; Choline sulfate; Zn2+; Choline; ala-L-asp-L; Taurine; Gly-Phe; D-Serine; Spermidine; L-Serine; Ferrichrome; Gly-Cys; Putrescine; Gly-Gln; Riboflavin; L-Arabinose; Vitamin B12r; D-Alanine; Molybdate; K+; Thyminose; Maltose; Formate; Gly-Tyr; fe3; Na+; Co2+; Phosphonate; Mn2+; 2-Demethylmenaquinol 8; 2-Demethylmenaquinone 8; Hg2+; Ala-Leu; gly-asp-L; D-Ribose; gly-pro-L; Mg; Gly-Leu; L-Isoleucine; BIOT; Vitamin B12; gly-glu-L; Ala-Gln; Uracil; met-L-ala-L; L-Valine; gly-asn-L; Menaquinol 8; Menaquinone 8; Ala-His; Calomide; Ala-Ala; Cl-; H2O; O2; CO2; Enterobactin; Fe-enterochlin.

Boundary reactions, cytosol, leaves the system: Biomass; glycogen(n-1); S-Adenosyl-4-methylthio-2-oxobutanoate.

Boundary reactions, extracellular space, enters the system: NADP; Thiamin; Ciliatine; Folate; dATP; Adenosine; Ca2+; GTP; 8-Amino-7-oxononanoate; Heme; Dephospho-CoA; 1,2-Diacyl-sn-glycerol dioctadecanoyl.

Boundary reactions, extracellular space, leaves the system: 7-8-Diaminononanoate.